One subsystem of metacyc_16_0_correct_with_REVERSE (sthiele/pyasp), a genome-scale metabolic model of an organism or community that the file does not name: 3 reactions.
The model file names no subsystems; reactions are grouped by the subsystem or pathway that their identifiers have in BiGG, VMH, KEGG or MetaCyc, so a group may be only a fragment of its pathway.

1. diamine oxidase
   cadaverine: C5H16N2 + H2O: H2O + oxygen: O2 ⇌ H+: H + 5-aminopentanal: C5H12NO + ammonia: H3N + hydrogen peroxide: H2O2  (CCO-CYTOSOL)

2. carboxylesterase
   cocaine: C17H22NO4 + H2O: H2O ⇌ H+: H + methyl ecgonine: C10H18NO3 + benzoate: C7H5O2  (CCO-CYTOSOL)

3. Atropine acylhydrolase
   H2O: H2O + atropine: C17H24NO3 ⇌ H+: H + tropate: C9H9O3 + tropine: C8H16NO  (CCO-CYTOSOL)

Subsystem: Tropane, piperidine and pyridine alkaloid biosynthesis